SRR9220644.asm1 (Gibbons-Lab/2021_microbiome_course_data): Amino Acid Metabolism
Organism: an organism or community that the file does not name
51 reactions and 21 genes.
The model file names no subsystems; reactions are grouped by the subsystem or pathway that their identifiers have in BiGG, VMH, KEGG or MetaCyc, so a group may be only a fragment of its pathway.

1. 2 hydroxy 3 methylbutanoate dehydrogenase (2H3MBDH)
   3-Methyl-2-oxobutanoate + H+ + Nicotinamide adenine dinucleotide - reduced ⇌ 2 hydroxy 3 methyl butanoate + Nicotinamide adenine dinucleotide  (cytosol)
   Genes: k141_176_22

2. 2 hydroxy 3 methylpentanoate dehydrogenase (2H3MPDH)
   (S)-3-Methyl-2-oxopentanoate + H+ + Nicotinamide adenine dinucleotide - reduced ⇌ 2 hydroxy 3 methyl pentanoate + Nicotinamide adenine dinucleotide  (cytosol)
   Genes: k141_176_22

3. 2 methylbutanal dehydrogenase acid forming (2MBALDH)
   2 methylbutyraldehyde + H2O + Nicotinamide adenine dinucleotide ⇌ 2 methyl butanoic acid + 2 H+ + Nicotinamide adenine dinucleotide - reduced  (cytosol)

4. Acetolactate synthase (ACLS_b), EC 2.2.1.6
   (S)-2-Acetolactate + Thiamine diphosphate ⇌ Hydroxy ethyl Thiamin diphosphate + Pyruvate  (cytosol)
   Genes: k141_88_9

5. O3-Acetyl-L-serine acetate-lyase (adding hydrogen sulfide) (ACSERHS)
   O-Acetyl-L-serine + Reduced thioredoxin + Thiosulfate → Acetate + L-Cysteine + Sulfite + Oxidized thioredoxin + H+  (cytosol)
   Genes: k141_124_13

6. Aspartate transaminase (ASPTA4)
   2-Oxoglutarate + L-Cysteine → L-Glutamate + Mercaptopyruvate  (cytosol)
   Genes: k141_63_32

7. Aminopeptidase (AMPEP5)
   Ala L glu L + H2O ⇌ L-Alanine + L-Glutamate  (cytosol)
   Genes: k141_142_30

8. Aminopeptidase (AMPEP12)
   Ala-Gln + H2O ⇌ L-Alanine + L-Glutamine  (cytosol)
   Genes: k141_142_30

9. Aminopeptidase (AMPEP13)
   Ala L asp L + H2O ⇌ L-Alanine + L-Aspartate  (cytosol)
   Genes: k141_142_30

10. Aminopeptidase (AMPEP14)
   H2O + H+ + Met L ala L C8H16N2O3S ⇌ L-Alanine + L-Methionine  (cytosol)
   Genes: k141_142_30

11. Aminopeptidase (AMPEP2)
   Ala-L-Thr-L + H2O ⇌ L-Alanine + L-Threonine  (cytosol)
   Genes: k141_142_30

12. Aminopeptidase (AMPEP4)
   L-alanylglycine + H2O ⇌ L-Alanine + Glycine  (cytosol)
   Genes: k141_142_30

13. Aminopeptidase (AMPEP6)
   Ala-Leu + H2O ⇌ L-Alanine + L-Leucine  (cytosol)
   Genes: k141_142_30

14. Aminopeptidase (AMPEP7)
   Ala-His + H2O ⇌ L-Alanine + L-Histidine  (cytosol)
   Genes: k141_142_30

15. Gly-Leu aminopeptidase (GLYLEUAP)
   Gly-Leu + H2O ⇌ Glycine + L-Leucine + H+  (cytosol)
   Genes: k141_142_30

16. Aminopeptidase (AMPEP1)
   Gly asn L + H2O ⇌ L-Asparagine + Glycine  (cytosol)
   Genes: k141_142_30

17. Aminopeptidase (AMPEP10)
   Gly asp L + H2O ⇌ L-Aspartate + Glycine  (cytosol)
   Genes: k141_142_30

18. Argininosuccinate synthase, reversible (ARGSS2)
   L-Aspartate + ATP + L-Citrulline → AMP + N(omega)-(L-Arginino)succinate + Diphosphate + H+  (cytosol)
   Genes: k141_105_21

19. L-Aspartate 2-oxoglutarate aminotransferase (LASP2OA)
   L-Arogenate + Oxaloacetate ⇌ L-Aspartate + Prephenate + H+  (cytosol)

20. Aminopeptidase (AMPEP3)
   Gly-Gln + H2O ⇌ L-Glutamine + Glycine  (cytosol)
   Genes: k141_142_30

21. Carbamoyl-phosphate synthase (glutamine-hydrolysing) (CBPS_1)
   2 ATP + L-Glutamine + H2O + Bicarbonate → 2 ADP + Carbamoyl phosphate + L-Glutamate + 2 H+ + Phosphate  (cytosol)
   Genes: k141_169_5 and k141_169_6

22. Ornithine carbamoyltransferase (OCBT_2)
   Carbamoyl phosphate + Ornithine ⇌ L-Citrulline + H+ + Phosphate  (cytosol)
   Genes: k141_111_36

23. Aminopeptidase (AMPEP8)
   Gly glu L + H2O ⇌ L-Glutamate + Glycine  (cytosol)
   Genes: k141_142_30

24. Ornithine transacetylase (ORNTAC), EC 2.3.1.35
   N2-Acetyl-L-ornithine + L-Glutamate ⇌ N-Acetyl-L-glutamate + Ornithine  (cytosol)

25. Aminopeptidase (AMPEP9)
   Gly-Met + H2O ⇌ Glycine + L-Methionine  (cytosol)
   Genes: k141_142_30

26. Gly-Cys aminopeptidase (GLYCYSAP)
   Gly-Cys + H2O ⇌ L-Cysteine + Glycine + H+  (cytosol)
   Genes: k141_142_30

27. Gly-Phe aminopeptidase (GLYPHEAP)
   Gly-Phe + H2O ⇌ Glycine + L-Phenylalanine + H+  (cytosol)
   Genes: k141_142_30

28. Gly-Try aminopeptidase (GLYTYRAP)
   Gly-Tyr + H2O ⇌ Glycine + L-Tyrosine + H+  (cytosol)
   Genes: k141_142_30

29. Phospho-threonine phosphatase (PTHRP)
   H2O + L-Threonine O-3-phosphate ⇌ Phosphate + L-Threonine  (cytosol)
   Genes: k141_164_11

30. Aminopeptidase (AMPEP11)
   Gly pro L C7H12N2O3 + H2O → Glycine + H+ + L-Proline  (cytosol)
   Genes: k141_142_30

31. Aminopeptidase (AMPEP15)
   H2O + Proline-histidine-glutamine tripeptide → L-Glutamate + L-Histidine + L-Proline  (cytosol)
   Genes: k141_142_30

32. Aminopeptidase (AMPEP16)
   H2O + Lysine-glutamine-glycine tripeptide → L-Glutamate + Glycine + L-Lysine  (cytosol)
   Genes: k141_142_30

33. Aminopeptidase (AMPEP17)
   Glycine-glycine-glutamine tripeptide + H2O → L-Glutamine + 2 Glycine  (cytosol)
   Genes: k141_142_30

34. Aminopeptidase (AMPEP18)
   H2O + Serine-glutamine-glycine tripeptide → L-Glutamate + Glycine + L-Serine  (cytosol)
   Genes: k141_142_30

35. Aspartate-semialdehyde dehydrogenase (ASAD_1)
   4-Phospho-L-aspartate + Nicotinamide adenine dinucleotide phosphate - reduced + H+ ⇌ L-Aspartate 4-semialdehyde + Nicotinamide adenine dinucleotide phosphate + Phosphate  (cytosol)
   Genes: k141_92_77

36. Cystathionine gamma-lyase (CYSGL)
   O-Acetyl-L-serine + L-Homocysteine → Acetate + L-Cystathionine + H+  (cytosol)
   Genes: k141_92_85 and k141_92_86

37. 3-deoxy-D-arabino-heptulosonate 7-phosphate synthetase (DDPA_1)
   D-Erythrose 4-phosphate + H2O + Phosphoenolpyruvate → 2-Dehydro-3-deoxy-D-arabino-heptonate 7-phosphate + Phosphate  (cytosol)
   Genes: k141_92_61

38. 3-dehydroquinate synthase (DHQS_2)
   2-Dehydro-3-deoxy-D-arabino-heptonate 7-phosphate → 3-Dehydroquinate + Phosphate  (cytosol)
   Genes: k141_92_60

39. 2 oxobutanoyl coa phosphotransacetylation (PTAILE)
   2-Methylbutanoyl-CoA + Phosphate → 2 methylbutanoyl p + Coenzyme A  (cytosol)
   Genes: k141_145_7

40. 2 methylbutanoyl p acyl kinase (ACKILE)
   2 methylbutanoyl p + ADP → 2 methyl butanoic acid + ATP  (cytosol)
   Genes: k141_153_19

41. Isovaleryl coa phosphotransacetylation (PTALEU)
   Isovaleryl-CoA + Phosphate → Coenzyme A + Isovaleryl phosphate  (cytosol)
   Genes: k141_145_7

42. Isovaleryl p acyl kinase (ACKLEU)
   ADP + Isovaleryl phosphate → 3 methylbutanoic acid + ATP  (cytosol)
   Genes: k141_153_19

43. Isobutyryl phosphotransacetylase (PTAVAL)
   Isobutyryl-CoA + Phosphate → Coenzyme A + Isobutyryl phosphate  (cytosol)
   Genes: k141_145_7

44. Isobutyryl p acyl kinase (ACKVAL)
   ADP + Isobutyryl phosphate → 2 methylpropanoic acid + ATP  (cytosol)
   Genes: k141_153_19

45. 2 methylpropanoic acid transport H symport (2MPAt6)
   2 methylpropanoic acid [cytosol] + H+ [cytosol] ⇌ 2 methylpropanoic acid [extracellular space] + H+ [extracellular space]

46. Shikimate kinase (SHKK_1)
   ATP + Shikimate → ADP + Shikimate 5-phosphate + H+  (cytosol)
   Genes: k141_92_56

47. 3-phosphoshikimate 1-carboxyvinyltransferase (PSCVT_1)
   Phosphoenolpyruvate + Shikimate 5-phosphate ⇌ 5-O-(1-Carboxyvinyl)-3-phosphoshikimate + Phosphate  (cytosol)
   Genes: k141_92_57

48. Chorismate synthase (CHORS_1)
   5-O-(1-Carboxyvinyl)-3-phosphoshikimate → Chorismate + Phosphate  (cytosol)
   Genes: k141_92_59

49. Threonine synthase (THRS_2)
   H2O + O-Phospho-L-homoserine → Phosphate + L-Threonine  (cytosol)
   Genes: k141_165_18

50. 2-Acetolactate methylmutase (2ACLMM)
   (S)-2-Acetolactate → 2-Oxo-3-hydroxyisovalerate  (cytosol)

51. (R)-2,3-Dihydroxy-3-methylbutanoate:NADP+ oxidoreductase (KARA4)
   (R)-2,3-Dihydroxy-3-methylbutanoate + Nicotinamide adenine dinucleotide phosphate ⇌ 2-Oxo-3-hydroxyisovalerate + H+ + Nicotinamide adenine dinucleotide phosphate - reduced  (cytosol)